Pathway: Biosynthesis of secondary metabolites - Salmonella enterica subsp. enterica serovar Typhimurium U288 (part 3 of 3)
KEGG pathway setu01110
Organism: Salmonella enterica subsp. enterica serovar Typhimurium U288 (Prokaryotes > Bacteria > Enterobacteria > Salmonella)
Genes are placed on KEGG's reference pathway by orthology. The organism may not use every step.
Only part of this genome's gene assignments is listed here.

## Further reactions
- L-Ornithine <=> Putrescine. L-Ornithine <=> Putrescine + CO2 (R00670, EC 4.1.1.17). Catalysed by ornithine decarboxylase: STU288_10900, STU288_15760.
- S-Adenosylmethioninamine + Putrescine <=> Spermidine. S-Adenosylmethioninamine + Putrescine <=> 5'-Methylthioadenosine + Spermidine (R01920, EC 2.5.1.16). Catalysed by spermidine synthase: STU288_00840.
- sn-Glycerol 3-phosphate <=> Glycerone phosphate. sn-Glycerol 3-phosphate + NAD+ <=> Glycerone phosphate + NADH + H+ (R00842, EC 1.1.1.94). Catalysed by glycerol-3-phosphate dehydrogenase (NAD(P)+): gpsA (STU288_18695).
- sn-Glycerol 3-phosphate <=> Glycerone phosphate. sn-Glycerol 3-phosphate + NADP+ <=> Glycerone phosphate + NADPH + H+ (R00844, EC 1.1.1.94). Catalysed by glycerol-3-phosphate dehydrogenase (NAD(P)+): gpsA.
- sn-Glycerol 3-phosphate <=> Glycerone phosphate. sn-Glycerol 3-phosphate + FAD <=> Glycerone phosphate + FADH2 (R00848, EC 1.1.5.3). Catalysed by glycerol-3-phosphate dehydrogenase: glpA (STU288_07795), glpD (STU288_17820); glycerol-3-phosphate dehydrogenase subunit B: STU288_07800; glycerol-3-phosphate dehydrogenase subunit C: glpC (STU288_07805).
- sn-Glycerol 3-phosphate <=> 1-Acyl-sn-glycerol 3-phosphate. sn-Glycerol 3-phosphate + Acyl-CoA <=> 1-Acyl-sn-glycerol 3-phosphate + CoA (R00851, EC 2.3.1.15). Catalysed by glycerol-3-phosphate O-acyltransferase: STU288_21270.
- sn-Glycerol 3-phosphate <=> 1-Acyl-sn-glycerol 3-phosphate. Acyl phosphate + sn-Glycerol 3-phosphate <=> 1-Acyl-sn-glycerol 3-phosphate + Orthophosphate (R12241, EC 2.3.1.275). Catalysed by acyl phosphate:glycerol-3-phosphate acyltransferase: STU288_16250.
- D-Ribulose 5-phosphate <=> D-Xylulose 5-phosphate (R01529, EC 5.1.3.1). Catalysed by ribulose-phosphate 3-epimerase: STU288_17615, STU288_20550.
- 2-Polyprenyl-6-methoxy-1,4-benzoquinone <=> 2-Polyprenyl-3-methyl-6-methoxy-1,4-benzoquinone. 2-Polyprenyl-6-methoxy-1,4-benzoquinone + S-Adenosyl-L-methionine <=> 2-Polyprenyl-3-methyl-6-methoxy-1,4-benzoquinone + S-Adenosyl-L-homocysteine (R08774). Catalysed by demethylmenaquinone methyltransferase / 2-methoxy-6-polyprenyl-1,4-benzoquinol methylase: ubiE.
- 2-Polyprenyl-3-methyl-6-methoxy-1,4-benzoquinone <=> 2-Polyprenyl-3-methyl-5-hydroxy-6-methoxy-1,4-benzoquinone. 2-Polyprenyl-3-methyl-6-methoxy-1,4-benzoquinone + Reduced acceptor + Oxygen <=> 2-Polyprenyl-3-methyl-5-hydroxy-6-methoxy-1,4-benzoquinone + Acceptor + H2O (R08775, EC 1.14.13.-). Catalysed by 3-demethoxyubiquinol 3-hydroxylase: ubiF.
- D-Fructose 6-phosphate <=> D-Fructose 1,6-bisphosphate. ATP + D-Fructose 6-phosphate <=> ADP + D-Fructose 1,6-bisphosphate (R00756, EC 2.7.1.11). Catalysed by 6-phosphofructokinase 1: STU288_20460; 6-phosphofructokinase 2: STU288_02955.
- D-Fructose 1,6-bisphosphate <=> Glycerone phosphate + D-Glyceraldehyde 3-phosphate (R01068, EC 4.1.2.13). Catalysed by fructose-bisphosphate aldolase, class II: STU288_15525; fructose-bisphosphate aldolase, class I: STU288_07085.
- D-Glyceraldehyde 3-phosphate <=> Glycerone phosphate (R01015, EC 5.3.1.1). Catalysed by triosephosphate isomerase (TIM): tpiA (STU288_20555).
- D-Glyceraldehyde 3-phosphate <=> 3-Phospho-D-glyceroyl phosphate. D-Glyceraldehyde 3-phosphate + Orthophosphate + NAD+ <=> 3-Phospho-D-glyceroyl phosphate + NADH + H+ (R01061, EC 1.2.1.12). Catalysed by glyceraldehyde 3-phosphate dehydrogenase (phosphorylating): gapA (STU288_02775).
- D-Glyceraldehyde 3-phosphate + D-Fructose 6-phosphate <=> D-Erythrose 4-phosphate + D-Xylulose 5-phosphate. D-Fructose 6-phosphate + D-Glyceraldehyde 3-phosphate <=> D-Erythrose 4-phosphate + D-Xylulose 5-phosphate (R01067, EC 2.2.1.1). Catalysed by transketolase: STU288_08080, STU288_08085, STU288_08735, STU288_15565.
- D-Glyceraldehyde 3-phosphate + Sedoheptulose 7-phosphate <=> D-Xylulose 5-phosphate + D-Ribose 5-phosphate. Sedoheptulose 7-phosphate + D-Glyceraldehyde 3-phosphate <=> D-Ribose 5-phosphate + D-Xylulose 5-phosphate (R01641, EC 2.2.1.1). Catalysed by transketolase: STU288_08080, STU288_08085, STU288_08735, STU288_15565.
- D-Ribose 5-phosphate <=> 5-Phospho-alpha-D-ribose 1-diphosphate. ATP + D-Ribose 5-phosphate <=> AMP + 5-Phospho-alpha-D-ribose 1-diphosphate (R01049, EC 2.7.6.1). Catalysed by ribose-phosphate pyrophosphokinase: STU288_05265.
- D-Ribose 5-phosphate <=> D-Ribulose 5-phosphate (R01056, EC 5.3.1.6). Catalysed by ribose 5-phosphate isomerase A: STU288_15500.
- D-Glyceraldehyde 3-phosphate + Sedoheptulose 7-phosphate <=> D-Erythrose 4-phosphate + D-Fructose 6-phosphate. Sedoheptulose 7-phosphate + D-Glyceraldehyde 3-phosphate <=> D-Erythrose 4-phosphate + D-Fructose 6-phosphate (R08575, EC 2.2.1.2). Catalysed by transaldolase: STU288_00030, STU288_08730.
- D-Fructose 6-phosphate <=> D-Fructose 1,6-bisphosphate. D-Fructose 1,6-bisphosphate + H2O <=> D-Fructose 6-phosphate + Orthophosphate (R00762, EC 3.1.3.11). Catalysed by fructose-1,6-bisphosphatase II: glpX (STU288_20575); fructose-1,6-bisphosphatase I: STU288_22150.
- 2-Oxoadipate <=> Glutaryl-CoA. 2-Oxoadipate + CoA + NAD+ <=> Glutaryl-CoA + CO2 + NADH + H+ (R01933, EC 1.2.1.-). Catalysed by dihydrolipoyl dehydrogenase: STU288_00780; 2-oxoglutarate dehydrogenase E2 component (dihydrolipoamide succinyltransferase): STU288_10725.
- Indole <=> L-Tryptophan. L-Serine + Indole <=> L-Tryptophan + H2O (R00674, EC 4.2.1.20). Catalysed by tryptophan synthase alpha chain: trpA; tryptophan synthase beta chain: STU288_05010.
- S-Adenosyl-L-methionine <=> S-Adenosylmethioninamine. S-Adenosyl-L-methionine + H+ <=> S-Adenosylmethioninamine + CO2 (R00178, EC 4.1.1.50). Catalysed by S-adenosylmethionine decarboxylase: STU288_00835.
- Shikimate <=> 3-Dehydroshikimate. Shikimate + NAD+ <=> 3-Dehydroshikimate + NADH + H+ (R06847, EC 1.1.1.282). Catalysed by quinate/shikimate dehydrogenase: STU288_03120.
- L-Arginine <=> L-Citrulline. L-Arginine + H2O <=> L-Citrulline + Ammonia (R00552, EC 3.5.3.6). Catalysed by arginine deiminase: STU288_22405.
- L-Arginine <=> Agmatine. L-Arginine <=> Agmatine + CO2 (R00566, EC 4.1.1.19). Catalysed by arginine decarboxylase: STU288_21575; arginine decarboxylase: STU288_15625.
- Agmatine <=> Putrescine. Agmatine + H2O <=> Putrescine + Urea (R01157, EC 3.5.3.11). Catalysed by agmatinase: STU288_15575.
- Prephenate <=> 3-(4-Hydroxyphenyl)pyruvate. Prephenate + NAD+ <=> 3-(4-Hydroxyphenyl)pyruvate + CO2 + NADH + H+ (R01728, EC 1.3.1.12). Catalysed by chorismate mutase / prephenate dehydrogenase: tyrA.
- Isocitrate <=> Oxalosuccinate. Isocitrate + NADP+ <=> Oxalosuccinate + NADPH + H+ (R01899, EC 1.1.1.42). Catalysed by isocitrate dehydrogenase: STU288_02525.
- Oxalosuccinate <=> 2-Oxoglutarate. Oxalosuccinate <=> 2-Oxoglutarate + CO2 (R00268, EC 1.1.1.42). Catalysed by isocitrate dehydrogenase: STU288_02525.
- (S)-Malate <=> Fumarate. (S)-Malate <=> Fumarate + H2O (R01082, EC 4.2.1.2). Catalysed by fumarate hydratase D: STU288_03260; fumarate hydratase, class I: STU288_03650, STU288_21595; fumarate hydratase subunit alpha: STU288_10615; fumarate hydratase subunit beta: STU288_10620; fumarate hydratase, class II: fumC (STU288_03655).
- D-Glucose 1-phosphate <=> alpha-D-Glucose 6-phosphate (R00959, EC 5.4.2.2). Catalysed by phosphoglucomutase: STU288_10915.
- alpha-D-Glucose 6-phosphate <=> beta-D-Glucose 6-phosphate (R02739, EC 5.1.3.15, 5.3.1.9). Catalysed by glucose-6-phosphate 1-epimerase: STU288_02765; glucose-6-phosphate isomerase: pgi (STU288_21200); glucose-6-phosphate isomerase, archaeal: STU288_13950.
- beta-D-Glucose 6-phosphate <=> D-Glucono-1,5-lactone 6-phosphate. beta-D-Glucose 6-phosphate + NADP+ <=> D-Glucono-1,5-lactone 6-phosphate + NADPH + H+ (R02736, EC 1.1.1.363, 1.1.1.49). Catalysed by glucose-6-phosphate 1-dehydrogenase: STU288_05830.
- D-Glucono-1,5-lactone 6-phosphate <=> 6-Phospho-D-gluconate. D-Glucono-1,5-lactone 6-phosphate + H2O <=> 6-Phospho-D-gluconate (R02035, EC 3.1.1.31). Catalysed by 6-phosphogluconolactonase: STU288_10490.
- 6-Phospho-D-gluconate <=> D-Ribulose 5-phosphate. 6-Phospho-D-gluconate + NADP+ <=> D-Ribulose 5-phosphate + CO2 + NADPH + H+ (R01528, EC 1.1.1.44). Catalysed by 6-phosphogluconate dehydrogenase: STU288_06790.
- 6-Phospho-D-gluconate <=> D-Ribulose 5-phosphate. 6-Phospho-D-gluconate + NAD+ <=> D-Ribulose 5-phosphate + CO2 + NADH + H+ (R10221, EC 1.1.1.343). Catalysed by 6-phosphogluconate dehydrogenase: STU288_06790.
- beta-D-Glucose 6-phosphate <=> D-Glucono-1,5-lactone 6-phosphate. beta-D-Glucose 6-phosphate + NAD+ <=> D-Glucono-1,5-lactone 6-phosphate + NADH + H+ (R10907, EC 1.1.1.363). Catalysed by glucose-6-phosphate 1-dehydrogenase: STU288_05830.
- alpha-D-Glucose 6-phosphate <=> beta-D-Fructose 6-phosphate (R02740, EC 5.3.1.9). Catalysed by glucose-6-phosphate isomerase: pgi; glucose-6-phosphate isomerase, archaeal: STU288_13950.
- alpha-D-Glucose 6-phosphate <=> D-Fructose 6-phosphate (R13199, EC 5.3.1.9). Catalysed by glucose-6-phosphate isomerase: pgi; glucose-6-phosphate isomerase, archaeal: STU288_13950.
- D-Glucose 1-phosphate <=> D-Glucose 6-phosphate (R08639, EC 5.4.2.2). Catalysed by phosphoglucomutase: STU288_10915.
- D-Glucose 6-phosphate <=> D-Glucose. ATP + D-Glucose <=> ADP + D-Glucose 6-phosphate (R00299, EC 2.7.1.2). Catalysed by glucokinase: glk (STU288_08405).
- D-Gluconic acid <=> 6-Phospho-D-gluconate. ATP + D-Gluconic acid <=> ADP + 6-Phospho-D-gluconate (R01737, EC 2.7.1.12). Catalysed by gluconokinase: gntK (STU288_17900), idnK (STU288_22495).
- D-Glucose <=> D-Glucono-1,5-lactone. D-Glucose + Ubiquinone <=> D-Glucono-1,5-lactone + Ubiquinol (R06620, EC 1.1.5.2). Catalysed by quinoprotein glucose dehydrogenase: STU288_00855.
- D-Glucose 6-phosphate <=> D-Fructose 6-phosphate (R00771, EC 5.3.1.9). Catalysed by glucose-6-phosphate isomerase: pgi; glucose-6-phosphate isomerase, archaeal: STU288_13950.
- 1D-myo-Inositol 3-phosphate <=> myo-Inositol. 1D-myo-Inositol 3-phosphate + H2O <=> myo-Inositol + Orthophosphate (R01187, EC 3.1.3.25). Catalysed by myo-inositol-1(or 4)-monophosphatase: STU288_09090.
- myo-Inositol <=> 2,4,6/3,5-Pentahydroxycyclohexanone. myo-Inositol + NAD+ <=> 2,4,6/3,5-Pentahydroxycyclohexanone + NADH + H+ (R01183, EC 1.1.1.18). Catalysed by myo-inositol 2-dehydrogenase / D-chiro-inositol 1-dehydrogenase: STU288_22195, STU288_22230.
- Starch <=> D-Glucose 1-phosphate. Starch + Orthophosphate <=> Amylose + D-Glucose 1-phosphate (R02111, EC 2.4.1.1). Catalysed by glycogen phosphorylase: STU288_17770, STU288_17860; 4-alpha-glucanotransferase: malQ (STU288_17765).
- Starch <=> Maltose + Dextrin. Starch <=> Dextrin + Maltose (R02112, EC 3.2.1.1). Catalysed by alpha-amylase: STU288_06205, malS (STU288_18510).
- Maltodextrin <=> Maltose. Maltodextrin + H2O <=> Maltose (R11262, EC 3.2.1.1). Catalysed by alpha-amylase: STU288_06205, malS.
- alpha,alpha-Trehalose <=> D-Glucose. alpha,alpha-Trehalose + H2O <=> 2 D-Glucose (R00010, EC 3.2.1.28). Catalysed by alpha,alpha-trehalase: treA (STU288_05345), treF (STU288_18200).
- L-Homoserine <=> O-Succinyl-L-homoserine. Succinyl-CoA + L-Homoserine <=> CoA + O-Succinyl-L-homoserine (R01777, EC 2.3.1.46). Catalysed by homoserine O-succinyltransferase/O-acetyltransferase: STU288_20995.
- O-Succinyl-L-homoserine <=> Succinate + L-Cystathionine. O-Succinyl-L-homoserine + L-Cysteine <=> L-Cystathionine + Succinate (R03260, EC 2.5.1.48). Catalysed by cystathionine gamma-synthase: STU288_20655.
- Succinate <=> Succinyl-CoA. ATP + Succinate + CoA <=> ADP + Orthophosphate + Succinyl-CoA (R00405, EC 6.2.1.5). Catalysed by succinyl-CoA synthetase alpha subunit: STU288_10715; succinyl-CoA synthetase beta subunit: sucC (STU288_10720).
- Succinate <=> Fumarate. Quinone + Succinate <=> Hydroquinone + Fumarate (R02164, EC 1.3.5.1). Catalysed by succinate dehydrogenase flavoprotein subunit: sdhA (STU288_10740); succinate dehydrogenase iron-sulfur subunit: sdhB (STU288_10735); succinate dehydrogenase cytochrome b subunit: sdhC (STU288_10750); succinate dehydrogenase membrane anchor subunit: sdhD (STU288_10745); succinate dehydrogenase flavoprotein subunit: STU288_21810; succinate dehydrogenase iron-sulfur subunit: STU288_21805.
- L-Threonine <=> Glycine. L-Threonine <=> Glycine + Acetaldehyde (R00751, EC 4.1.2.48). Catalysed by threonine aldolase: STU288_09920.
- L-Threonine <=> 2-Oxobutanoate. L-Threonine <=> 2-Oxobutanoate + Ammonia (R00996, EC 4.3.1.19). Catalysed by threonine dehydratase: STU288_16430, STU288_19715.
- Fe-coproporphyrin III <=> Coproporphyrin III. Fe-coproporphyrin III + 2 H+ <=> Coproporphyrin III + Fe2+ (R11329, EC 4.99.1.9). Catalysed by protoporphyrin/coproporphyrin ferrochelatase: hemH.
- Aminofructose 6-phosphate <=> Iminoerythrose 4-phosphate. Aminofructose 6-phosphate + D-Ribose 5-phosphate <=> Iminoerythrose 4-phosphate + Sedoheptulose 7-phosphate (R06590, EC 2.2.1.1). Catalysed by transketolase: STU288_08080, STU288_08085, STU288_08735, STU288_15565.
- AMP <=> ADP. ATP + AMP <=> 2 ADP (R00127, EC 2.7.4.3). Catalysed by adenylate kinase: adk (STU288_11935).
- IMP <=> 1-(5'-Phosphoribosyl)-5-formamido-4-imidazolecarboxamide. IMP + H2O <=> 1-(5'-Phosphoribosyl)-5-formamido-4-imidazolecarboxamide (R01127, EC 3.5.4.10). Catalysed by phosphoribosylaminoimidazolecarboxamide formyltransferase / IMP cyclohydrolase: purH (STU288_20985).
- IMP <=> Xanthosine 5'-phosphate. IMP + NAD+ + H2O <=> Xanthosine 5'-phosphate + NADH + H+ (R01130, EC 1.1.1.205). Catalysed by IMP dehydrogenase: STU288_08905.
- Xanthosine 5'-phosphate <=> Xanthine. Xanthosine 5'-phosphate + Diphosphate <=> Xanthine + 5-Phospho-alpha-D-ribose 1-diphosphate (R02142, EC 2.4.2.22, 2.4.2.8). Catalysed by hypoxanthine phosphoribosyltransferase: STU288_00860; xanthine phosphoribosyltransferase: STU288_13130.
- Xanthosine 5'-phosphate <=> Xanthosine. Xanthosine 5'-phosphate + H2O <=> Xanthosine + Orthophosphate (R02719, EC 3.1.3.5). Catalysed by 5'-nucleotidase: STU288_11000; 5'/3'-nucleotidase: surE (STU288_14790); 5'-nucleotidase / UDP-sugar diphosphatase: ushA (STU288_11900).
- Xanthosine <=> Xanthine. Xanthosine + Orthophosphate <=> Xanthine + alpha-D-Ribose 1-phosphate (R02297, EC 2.4.2.1). Catalysed by purine-nucleoside phosphorylase: STU288_08475; purine-nucleoside phosphorylase: deoD (STU288_22910); purine/pyrimidine-nucleoside phosphorylase: STU288_12435.
- L-Asparagine <=> L-Aspartate. ATP + L-Aspartate + Ammonia <=> AMP + Diphosphate + L-Asparagine (R00483, EC 6.3.1.1). Catalysed by aspartate--ammonia ligase: STU288_19615.
- L-Asparagine <=> L-Aspartate. L-Asparagine + H2O <=> L-Aspartate + Ammonia (R00485, EC 3.5.1.1). Catalysed by L-asparaginase: ansA (STU288_02795), ansB (STU288_15720), STU288_18175; L-asparaginase / beta-aspartyl-peptidase: STU288_10170.
- Sulfate <=> Adenylyl sulfate. ATP + Sulfate <=> Diphosphate + Adenylyl sulfate (R00529, EC 2.7.7.4). Catalysed by sulfate adenylyltransferase subunit 1: cysN (STU288_14830); sulfate adenylyltransferase subunit 2: STU288_14835.
- L-Asparagine <=> L-Aspartate. ATP + L-Aspartate + L-Glutamine + H2O <=> AMP + Diphosphate + L-Asparagine + L-Glutamate (R00578, EC 6.3.5.4). Catalysed by asparagine synthase (glutamine-hydrolysing): asnB (STU288_11005).
- N-Acetylornithine <=> L-Ornithine. N-Acetylornithine + H2O <=> Acetate + L-Ornithine (R00669, EC 3.5.1.16). Catalysed by acetylornithine deacetylase: STU288_20755.
- Ethanol <=> Acetaldehyde. Ethanol + NADP+ <=> Acetaldehyde + NADPH + H+ (R00746, EC 1.1.1.2). Catalysed by alcohol/geraniol dehydrogenase (NADP+): STU288_22500.
- Ethanol <=> Acetaldehyde. Ethanol + NAD+ <=> Acetaldehyde + NADH + H+ (R00754, EC 1.1.1.1). Catalysed by alcohol dehydrogenase: STU288_20365; S-(hydroxymethyl)glutathione dehydrogenase / alcohol dehydrogenase: STU288_04480; alcohol dehydrogenase: STU288_08675; acetaldehyde dehydrogenase / alcohol dehydrogenase: STU288_05120; alcohol dehydrogenase, propanol-preferring: STU288_04180.
- 5-Phosphoribosylamine <=> 5-Phospho-alpha-D-ribose 1-diphosphate. 5-Phosphoribosylamine + Diphosphate + L-Glutamate <=> L-Glutamine + 5-Phospho-alpha-D-ribose 1-diphosphate + H2O (R01072, EC 2.4.2.14). Catalysed by amidophosphoribosyltransferase: STU288_08195.
- L-Leucine <=> 4-Methyl-2-oxopentanoate. L-Leucine + 2-Oxoglutarate <=> 4-Methyl-2-oxopentanoate + L-Glutamate (R01090, EC 2.6.1.42). Catalysed by branched-chain amino acid aminotransferase: STU288_19705.
- Butanoyl-CoA <=> Crotonoyl-CoA. Butanoyl-CoA + FAD <=> FADH2 + Crotonoyl-CoA (R01175, EC 1.3.8.7). Catalysed by acyl-CoA dehydrogenase: STU288_10115.
- alpha-D-Glucose <=> beta-D-Glucose (R01602, EC 5.1.3.3). Catalysed by aldose 1-epimerase: galM (STU288_10550), STU288_20230.
- beta-D-Glucose <=> beta-D-Glucose 6-phosphate. ATP + beta-D-Glucose <=> ADP + beta-D-Glucose 6-phosphate (R01600, EC 2.7.1.2). Catalysed by glucokinase: glk.
- Apo-[acyl-carrier protein] <=> Acyl-carrier protein. CoA + Apo-[acyl-carrier protein] <=> Adenosine 3',5'-bisphosphate + Acyl-carrier protein (R01625, EC 2.7.8.7). Catalysed by holo-[acyl-carrier protein] synthase: acpS (STU288_09240); enterobactin synthetase component D / holo-[acyl-carrier protein] synthase: STU288_11455.
- alpha-D-Glucose <=> alpha-D-Glucose 6-phosphate. ATP + alpha-D-Glucose <=> ADP + alpha-D-Glucose 6-phosphate (R01786, EC 2.7.1.2). Catalysed by glucokinase: glk.
- (S)-3-Hydroxybutanoyl-CoA <=> Acetoacetyl-CoA. (S)-3-Hydroxybutanoyl-CoA + NAD+ <=> Acetoacetyl-CoA + NADH + H+ (R01975, EC 1.1.1.35). Catalysed by 3-hydroxyacyl-CoA dehydrogenase / enoyl-CoA hydratase / 3-hydroxybutyryl-CoA epimerase: fadJ (STU288_08325); 3-hydroxyacyl-CoA dehydrogenase / enoyl-CoA hydratase / 3-hydroxybutyryl-CoA epimerase / enoyl-CoA isomerase: fadB (STU288_20080).
- N-Acetylornithine <=> N-Acetyl-L-glutamate 5-semialdehyde. N-Acetylornithine + 2-Oxoglutarate <=> N-Acetyl-L-glutamate 5-semialdehyde + L-Glutamate (R02283, EC 2.6.1.11). Catalysed by acetylornithine/N-succinyldiaminopimelate aminotransferase: argD (STU288_17540).
- Prunasin <=> Mandelonitrile. Prunasin + H2O <=> Mandelonitrile + D-Glucose (R02558, EC 3.2.1.21). Catalysed by beta-glucosidase: STU288_07215.
- Prunasin <=> Amygdalin. Prunasin + D-Glucose <=> Amygdalin + H2O (R02985, EC 3.2.1.21). Catalysed by beta-glucosidase: STU288_07215.
- (S)-3-Hydroxybutanoyl-CoA <=> Crotonoyl-CoA. (S)-3-Hydroxybutanoyl-CoA <=> Crotonoyl-CoA + H2O (R03026, EC 4.2.1.17). Catalysed by 3-hydroxyacyl-CoA dehydrogenase / enoyl-CoA hydratase / 3-hydroxybutyryl-CoA epimerase: fadJ; 3-hydroxyacyl-CoA dehydrogenase / enoyl-CoA hydratase / 3-hydroxybutyryl-CoA epimerase / enoyl-CoA isomerase: fadB.
- (S)-2-Methylbutanoyl-CoA <=> 2-Methylbut-2-enoyl-CoA. (S)-2-Methylbutanoyl-CoA + Acceptor <=> 2-Methylbut-2-enoyl-CoA + Reduced acceptor (R03172, EC 1.3.8.7). Catalysed by acyl-CoA dehydrogenase: STU288_10115.
- 5-Phosphoribosylamine <=> 5'-Phosphoribosylglycinamide. ATP + 5-Phosphoribosylamine + Glycine <=> ADP + Orthophosphate + 5'-Phosphoribosylglycinamide (R04144, EC 6.3.4.13). Catalysed by phosphoribosylamine---glycine ligase: STU288_20980.
- 5'-Phosphoribosylglycinamide <=> 5'-Phosphoribosyl-N-formylglycinamide. 10-Formyltetrahydrofolate + 5'-Phosphoribosylglycinamide <=> Tetrahydrofolate + 5'-Phosphoribosyl-N-formylglycinamide (R04325, EC 2.1.2.2). Catalysed by phosphoribosylglycinamide formyltransferase 1: purN (STU288_08865).
- 5'-Phosphoribosyl-N-formylglycinamide <=> 2-(Formamido)-N1-(5'-phosphoribosyl)acetamidine. ATP + 5'-Phosphoribosyl-N-formylglycinamide + L-Glutamine + H2O <=> ADP + Orthophosphate + 2-(Formamido)-N1-(5'-phosphoribosyl)acetamidine + L-Glutamate (R04463, EC 6.3.5.3). Catalysed by phosphoribosylformylglycinamidine synthase: STU288_09185.
- 2-(Formamido)-N1-(5'-phosphoribosyl)acetamidine <=> Aminoimidazole ribotide. ATP + 2-(Formamido)-N1-(5'-phosphoribosyl)acetamidine <=> ADP + Orthophosphate + Aminoimidazole ribotide (R04208, EC 6.3.3.1). Catalysed by phosphoribosylformylglycinamidine cyclo-ligase: STU288_08860.
- Aminoimidazole ribotide <=> 5-Carboxyamino-1-(5-phospho-D-ribosyl)imidazole. ATP + Aminoimidazole ribotide + HCO3- <=> ADP + Orthophosphate + 5-Carboxyamino-1-(5-phospho-D-ribosyl)imidazole (R07404, EC 6.3.4.18). Catalysed by 5-(carboxyamino)imidazole ribonucleotide synthase: STU288_11705.
- 5-Carboxyamino-1-(5-phospho-D-ribosyl)imidazole <=> 1-(5-Phospho-D-ribosyl)-5-amino-4-imidazolecarboxylate (R07405, EC 5.4.99.18). Catalysed by 5-(carboxyamino)imidazole ribonucleotide mutase: purE (STU288_11700).
- 1-(5-Phospho-D-ribosyl)-5-amino-4-imidazolecarboxylate <=> 1-(5'-Phosphoribosyl)-5-amino-4-(N-succinocarboxamide)-imidazole. ATP + 1-(5-Phospho-D-ribosyl)-5-amino-4-imidazolecarboxylate + L-Aspartate <=> ADP + Orthophosphate + 1-(5'-Phosphoribosyl)-5-amino-4-(N-succinocarboxamide)-imidazole (R04591, EC 6.3.2.6). Catalysed by phosphoribosylaminoimidazole-succinocarboxamide synthase: STU288_08800.
- 1-(5'-Phosphoribosyl)-5-amino-4-(N-succinocarboxamide)-imidazole <=> 1-(5'-Phosphoribosyl)-5-amino-4-imidazolecarboxamide. 1-(5'-Phosphoribosyl)-5-amino-4-(N-succinocarboxamide)-imidazole <=> Fumarate + 1-(5'-Phosphoribosyl)-5-amino-4-imidazolecarboxamide (R04559, EC 4.3.2.2). Catalysed by adenylosuccinate lyase: STU288_02495.
- 1-(5'-Phosphoribosyl)-5-amino-4-imidazolecarboxamide <=> 1-(5'-Phosphoribosyl)-5-formamido-4-imidazolecarboxamide. 10-Formyltetrahydrofolate + 1-(5'-Phosphoribosyl)-5-amino-4-imidazolecarboxamide <=> Tetrahydrofolate + 1-(5'-Phosphoribosyl)-5-formamido-4-imidazolecarboxamide (R04560, EC 2.1.2.3). Catalysed by phosphoribosylaminoimidazolecarboxamide formyltransferase / IMP cyclohydrolase: purH.
- 5'-Phosphoribosylglycinamide <=> 5'-Phosphoribosyl-N-formylglycinamide. Formate + ATP + 5'-Phosphoribosylglycinamide <=> ADP + Orthophosphate + 5'-Phosphoribosyl-N-formylglycinamide (R06974, EC 6.3.1.21). Catalysed by phosphoribosylglycinamide formyltransferase 2: purT (STU288_05810).
- (2S,3S)-3-Hydroxy-2-methylbutanoyl-CoA <=> 2-Methylacetoacetyl-CoA. (2S,3S)-3-Hydroxy-2-methylbutanoyl-CoA + NAD+ <=> 2-Methylacetoacetyl-CoA + NADH + H+ (R04203, EC 1.1.1.35). Catalysed by 3-hydroxyacyl-CoA dehydrogenase / enoyl-CoA hydratase / 3-hydroxybutyryl-CoA epimerase: fadJ; 3-hydroxyacyl-CoA dehydrogenase / enoyl-CoA hydratase / 3-hydroxybutyryl-CoA epimerase / enoyl-CoA isomerase: fadB.
- (2S,3S)-3-Hydroxy-2-methylbutanoyl-CoA <=> 2-Methylbut-2-enoyl-CoA. (2S,3S)-3-Hydroxy-2-methylbutanoyl-CoA <=> 2-Methylbut-2-enoyl-CoA + H2O (R04204, EC 4.2.1.17). Catalysed by 3-hydroxyacyl-CoA dehydrogenase / enoyl-CoA hydratase / 3-hydroxybutyryl-CoA epimerase: fadJ; 3-hydroxyacyl-CoA dehydrogenase / enoyl-CoA hydratase / 3-hydroxybutyryl-CoA epimerase / enoyl-CoA isomerase: fadB.
- 2-Octaprenyl-6-methoxy-1,4-benzoquinone <=> 2-Octaprenyl-3-methyl-6-methoxy-1,4-benzoquinone. 2-Octaprenyl-6-methoxy-1,4-benzoquinone + S-Adenosyl-L-methionine <=> 2-Octaprenyl-3-methyl-6-methoxy-1,4-benzoquinone + S-Adenosyl-L-homocysteine (R04990). Catalysed by demethylmenaquinone methyltransferase / 2-methoxy-6-polyprenyl-1,4-benzoquinol methylase: ubiE.
- 2-Octaprenyl-3-methyl-5-hydroxy-6-methoxy-1,4-benzoquinone <=> Ubiquinone-8. 2-Octaprenyl-3-methyl-5-hydroxy-6-methoxy-1,4-benzoquinone + S-Adenosyl-L-methionine <=> Ubiquinone-8 + S-Adenosyl-L-homocysteine (R05614, EC 2.1.1.64). Catalysed by 2-polyprenyl-6-hydroxyphenyl methylase / 3-demethylubiquinone-9 3-methyltransferase: STU288_07755.
- UDP-glucose <=> D-Glucose 1-phosphate. UTP + D-Glucose 1-phosphate <=> Diphosphate + UDP-glucose (R00289, EC 2.7.7.9). Catalysed by UTP--glucose-1-phosphate uridylyltransferase: STU288_05135, STU288_06875.
- D-Fructose <=> D-Fructose 6-phosphate. ATP + D-Fructose <=> ADP + D-Fructose 6-phosphate (R00760, EC 2.7.1.4). Catalysed by fructokinase: STU288_12425.
- Sucrose <=> D-Fructose. Sucrose + H2O <=> D-Fructose + D-Glucose (R00801, EC 3.2.1.20). Catalysed by alpha-glucosidase: STU288_12375.
- UDP-glucose <=> alpha,alpha'-Trehalose 6-phosphate. UDP-glucose + alpha-D-Glucose 6-phosphate <=> UDP + alpha,alpha'-Trehalose 6-phosphate (R02737, EC 2.4.1.15). Catalysed by trehalose 6-phosphate synthase: STU288_06045.
- alpha,alpha'-Trehalose 6-phosphate <=> alpha,alpha-Trehalose. alpha,alpha'-Trehalose 6-phosphate + H2O <=> alpha,alpha-Trehalose + Orthophosphate (R02778, EC 3.1.3.12). Catalysed by trehalose 6-phosphate phosphatase: STU288_06050.
- Enzyme N6-(dihydrolipoyl)lysine + NAD+ <=> Enzyme N6-(lipoyl)lysine + NADH + H+ (R07618, EC 1.8.1.4). Catalysed by dihydrolipoyl dehydrogenase: STU288_00780.
- Sinigrin-6-phosphate + H2O <=> Allyl isothiocyanate + Sulfate + D-Glucose 6-phosphate (R13792, EC 3.2.1.86). Catalysed by 6-phospho-beta-glucosidase: STU288_15440, STU288_19075.

## Other genes on the map
- glpE (STU288_17815): thiosulfate sulfurtransferase [K02439; EC 2.8.1.1]
- STU288_02290: phosphate acyltransferase [K03621; EC 2.3.1.274]

## Modules complete in this genome
- Valine/isoleucine biosynthesis, pyruvate => valine / 2-oxobutanoate => isoleucine (M00019)
- Cysteine biosynthesis, serine => cysteine (M00021)
- Shikimate pathway, phosphoenolpyruvate + erythrose-4P => chorismate (M00022)
- Tryptophan biosynthesis, chorismate => tryptophan (M00023)
- Phenylalanine biosynthesis, chorismate => phenylpyruvate => phenylalanine (M00024)
- Riboflavin biosynthesis, plants and bacteria, GTP => riboflavin/FMN/FAD (M00125)
- C10-C20 isoprenoid biosynthesis, bacteria (M00364)
- Glyoxylate cycle (M00012)
- Menaquinone biosynthesis, chorismate (+ polyprenyl-PP) => menaquinol (M00116)
- Ubiquinone biosynthesis, prokaryotes, chorismate (+ polyprenyl-PP) => ubiquinol (M00117)
- Pantothenate biosynthesis, valine/L-aspartate => pantothenate (M00119)
- Threonine biosynthesis, aspartate => homoserine => threonine (M00018)
- Heme biosynthesis, plants and bacteria, glutamate => heme (M00121)
- C5 isoprenoid biosynthesis, non-mevalonate pathway (M00096)
- Trehalose biosynthesis, D-glucose-1P => trehalose (M00565)
- Leucine biosynthesis, 2-oxoisovalerate => 2-oxoisocaproate (M00432)
- Siroheme biosynthesis, glutamyl-tRNA => siroheme (M00846)
- dTDP-L-Rha biosynthesis, Glc-1P => dTDP-L-Rha (M00793)
